EMBL GEMs Pirellula staleyi DSM 6068, a genome-scale metabolic model of Pirellula staleyi DSM 6068: subsystems with one or two reactions
The model file names no subsystems; reactions are grouped by the subsystem or pathway that their identifiers have in BiGG, VMH, KEGG or MetaCyc, so a group may be only a fragment of its pathway.

Benzoate degradation
- Coenzyme A + 3-Oxoadipyl-CoA => Acetyl-CoA + Succinyl-CoA in the cytosol. 3-oxoadipyl-CoA thiolase (EC 2.3.1.174), encoded by WP_012911379.1.

Murein Recycling
- ATP [cytosol] + H2O [cytosol] + L-alanine-D-glutamate-meso-2,6-diaminoheptanedioate [periplasm] => L-alanine-D-glutamate-meso-2,6-diaminoheptanedioate [cytosol] + ADP [cytosol] + H+ [cytosol] + Phosphate [cytosol]. Tripeptide (LalaDgluMdap) transport via ABC system (periplasm), encoded by WP_012909175.1 and WP_012909177.1 and WP_012909178.1 and WP_012909179.1 and WP_044182669.1.
- L-alanine-D-glutamate-meso-2,6-diaminoheptanedioate + ATP + UDP-N-acetylmuramate => ADP + H+ + Phosphate + UDP-N-acetylmuramoyl-L-alanyl-D-gamma-glutamyl-meso-2,6-diaminopimelate in the cytosol. UDP-N-acetylmuramate:L-alanyl-gamma-D-glutamyl-meso-diaminopimelate ligase, no gene assigned.

Pyruvate Met
- Acetyl phosphate + H2O => Acetate + H+ + Phosphate in the cytosol. Acylphosphatase (2) (EC 3.6.1.7), encoded by WP_012912129.1.

Nucleotides
- DAMP + DATP <=> 2 DADP in the cytosol. Adenylate kinase (d form), encoded by WP_012911552.1.
- ATP + H+ + Sulfate => Adenosine 5'-phosphosulfate + Diphosphate in the cytosol. Sulfate adenylyltransferase (EC 2.7.7.4), encoded by WP_012910966.1 and WP_012910967.1.

Thiamine metabolism
- 5-amino-1-(5-phospho-D-ribosyl)imidazole + 2 H+ => 4-Amino-5-hydroxymethyl-2-methylpyrimidine + Glycolaldehyde + Phosphate in the cytosol. 4 amino 5 hydroxymethyl 2 methylpyrimidine synthetase, encoded by WP_012910317.1.

Coenzymes and prosthetic groups
- 5-amino-1-(5-phospho-D-ribosyl)imidazole + H2O => 4-Amino-5-hydroxymethyl-2-methylpyrimidine + Glycolaldehyde + 0.5 O2 + Phosphate in the cytosol. 4 amino 5 hydroxymethyl 2 methylpyrimidine synthetase, encoded by WP_012910317.1.
- Dethiobiotin + 2 Sulfur => Biotin + H+ + Hydrogen sulfide in the cytosol. Biotin synthase (EC 2.8.1.6), encoded by WP_012912855.1.

Purine metabolism (De novo)
- 5-amino-1-(5-phospho-D-ribosyl)imidazole + ATP + CO2 + H2O => 5-amino-1-(5-phospho-D-ribosyl)imidazole-4-carboxylate + ADP + 2 H+ + Phosphate in the cytosol. Phosphoribosylaminoimidazole carboxylase  ATP dependent, encoded by WP_012909446.1 and WP_012909447.1.

Glycerolipid metabolism
- D-Glyceraldehyde + H+ + Nicotinamide adenine dinucleotide phosphate - reduced => Glycerol + Nicotinamide adenine dinucleotide phosphate in the cytosol. Alcohol dehydrogenase  glycerol  NADP (EC 1.1.1.72), encoded by WP_012911380.1 or WP_012912386.1.
- D-Glyceraldehyde + H2O + Nicotinamide adenine dinucleotide => (R)-Glycerate + 2 H+ + Nicotinamide adenine dinucleotide - reduced in the cytosol. D-Glyceraldehyde dehydrogenase (EC 1.2.1.3), encoded by WP_012911330.1.

Redox Metabolism
- Hydrogen peroxide + Methanol => Formaldehyde + 2 H2O in the cytosol. Peroxidase (multiple substrates) (EC 1.11.1.7), encoded by WP_081441592.1.
- Formaldehyde + H2O + Nicotinamide adenine dinucleotide => Formate + 2 H+ + Nicotinamide adenine dinucleotide - reduced in the cytosol. Aldehyde dehydrogenase  formaldehyde  NAD (EC 1.2.1.46), encoded by WP_012909534.1 or WP_012911330.1.

Sulfur metabolism
- Adenosine 5'-phosphosulfate + Reduced thioredoxin => AMP + 2 H+ + Sulfite + Oxidized thioredoxin in the cytosol. Adenosine 5'-phosphosulfate reductase; (EC 1.8.4.10), encoded by WP_012909289.1.
- 3 H2O + 3 Nicotinamide adenine dinucleotide phosphate + Methanethiol <=> 4 H+ + Methanesulfonate + 3 Nicotinamide adenine dinucleotide phosphate - reduced in the cytosol. Metanesulfonate reductase  NADPH2 (EC 1.8.2.2), no gene assigned.

Alternate Carbon and Nitrogen source, Amines and Polyamines Metabolism
- Betaine aldehyde + H2O + Nicotinamide adenine dinucleotide phosphate => Glycine betaine + 2 H+ + Nicotinamide adenine dinucleotide phosphate - reduced in the cytosol. Betaine-aldehyde dehydrogenase (EC 1.2.1.8), no gene assigned.
- H2O + Choline sulfate => Choline + H+ + Sulfate in the cytosol. CHOLINE-SULFATASE-RXN (EC 3.1.6.6), encoded by WP_012913296.1.

Other Amino Acid Metabolism
- Choline + Nicotinamide adenine dinucleotide => Betaine aldehyde + H+ + Nicotinamide adenine dinucleotide - reduced in the cytosol. Choline dehydrogenase (EC 1.1.1.1), encoded by WP_012913402.1.
- L-Alanine + Reduced glutathione => Cys-Gly + 5 L Glutamyl L alanine in the cytosol. G glutamyltransferase (EC 2.3.2.2), no gene assigned.

Membrane bioenergetics
- 2 H+ [cytosol] + 0.5 O2 [cytosol] + Menaquinol 7 [cytosol] => H2O [cytosol] + 2 H+ [extracellular space] + Menaquinone 7 [cytosol]. Menaquinol oxidase  71 protons, no gene assigned.
- FMN + H+ + Nicotinamide adenine dinucleotide phosphate - reduced => Nicotinamide adenine dinucleotide phosphate + Flavin mononucleotide reduced in the cytosol. FMN reductase  NADPH dependent, no gene assigned.

Secondary transporters
- 2-Dehydro-3-deoxy-D-gluconate [extracellular space] + H+ [extracellular space] <=> 2-Dehydro-3-deoxy-D-gluconate [cytosol] + H+ [cytosol]. 2-dehydro-3-deoxy-D-gluconate transport via proton symport, reversible, no gene assigned.

Purine metabolism
- ATP + Deoxyguanosine => ADP + DGMP + H+ in the cytosol. Deoxyguanosine kinase (EC 2.7.1.113, 2.7.1.145, 2.7.1.74), no gene assigned.
- ATP + IDP => ADP + ITP in the cytosol. Nucleoside diphosphate kinase  ATPIDP (EC 2.7.4.6), encoded by WP_012909474.1.

Fructose and mannose metabolism
- D-Fructose 1-phosphate <=> Dihydroxyacetone phosphate + D-Glyceraldehyde in the cytosol. D Fructose 1 phosphate D glyceraldehyde 3 phosphate lyase (EC 4.1.2.13), encoded by WP_012909797.1.

Iron uptake and metabolism
- 2 Flavodoxin semi oxidized + Nicotinamide adenine dinucleotide phosphate - reduced => 2 Flavodoxin reduced + H+ + Nicotinamide adenine dinucleotide phosphate in the cytosol. Flavodoxin reductase (NADPH), no gene assigned.

Respiratory chain
- Nicotinamide adenine dinucleotide phosphate + Reduced ferredoxin <=> H+ + Nicotinamide adenine dinucleotide phosphate - reduced + Oxidized ferredoxin in the cytosol. FRDO (EC 1.18.1.2), encoded by WP_012909756.1 and WP_044180966.1.

Putative Transporters
- D-Galactarate [extracellular space] + H+ [extracellular space] <=> D-Galactarate [cytosol] + H+ [cytosol]. D-galactarte transport via proton symport, reversible, encoded by WP_081441582.1.

Galactose metabolism
- Alpha-D-Galactose 1-phosphate + H+ + UTP <=> Diphosphate + UDPgalactose in the cytosol. Galactose 1 phosphate uridylyltransferase (EC 2.7.7.64), encoded by WP_081441498.1.

One carbon pool by folate
- 5,6,7,8-Tetrahydrofolate + S Aminomethyldihydrolipoylprotein => 5,10-Methylenetetrahydrofolate + Ammonium + Dihydrolipolprotein in the cytosol. Glycine cleavage complex (EC 2.1.2.10), encoded by WP_012913574.1.

Membrane Metabolism
- 5 L Glutamyl L alanine => L-Alanine + 5-Oxoproline in the cytosol. GGLUCT2, no gene assigned.

Glyoxylate and dicarboxylate metabolism
- Glycolate + O2 => Glyoxylate + Hydrogen peroxide in the cytosol. Glycolate oxidase (EC 1.1.3.15), encoded by WP_012911274.1 or (WP_012911578.1 and WP_012911579.1 and WP_012911580.1).
- Glyoxylate + H2O + Nicotinamide adenine dinucleotide => 2 H+ + Nicotinamide adenine dinucleotide - reduced + Oxalate in the cytosol. Glyoxylate oxidase, encoded by WP_012911330.1.

Glutathione metabolism
- 2 Reduced glutathione + Hydrogen peroxide => Oxidized glutathione + 2 H2O in the cytosol. Glutathione peridoxase (EC 1.11.1.9), encoded by WP_012909824.1.
- ATP + 2 H2O + 5-Oxoproline => ADP + L-Glutamate + H+ + Phosphate in the cytosol. 5-Oxoproline amidohydrolase (ATP-hydrolysing) (ir) (EC 3.5.2.9), encoded by WP_012911086.1.

Butanoate metabolism
- CO2 + H2O <=> H+ + Bicarbonate in the cytosol. HCO3 equilibration reaction (EC 4.2.1.1), encoded by WP_012909348.1 or WP_012912164.1 or WP_012912937.1 (can also be spontaneous).

Tyrosine metabolism
- 2-Hydroxyhepta-2-4-dienedioate <=> 2-Oxohept-3-ene-1,7-dioate in the cytosol. 2-hydroxyhepta-2,4-diene-1,7-dioate isomerase, encoded by WP_012909727.1.
- H2O + 2-Oxohept-3-ene-1,7-dioate => 2,4-Dihydroxyhept-2-enedioate in the cytosol. 2-oxo-hept-3-ene-1,7-dioate hydratase (EC 4.2.1.-), encoded by WP_012909760.1.

Citrate cycle (TCA cycle)
- Isocitrate + Nicotinamide adenine dinucleotide <=> 2-Oxoglutarate + CO2 + Nicotinamide adenine dinucleotide - reduced in the cytosol. Isocitrate dehydrogenase (NAD) (EC 1.1.1.41), encoded by WP_012909932.1.

Photosynthesis
- H+ + Nicotinamide adenine dinucleotide phosphate - reduced + 0.5 O2 => H2O + Nicotinamide adenine dinucleotide phosphate in the cytosol. Mehler reaction (EC 1.6.3.2), encoded by WP_081441482.1.

Inositol phosphate metabolism
- D-Glucose 6-phosphate => 1D-myo-Inositol 1-phosphate in the cytosol. Myo Inositol 1 phosphate synthase (EC 5.5.1.4), encoded by WP_012911945.1.

1 2 Propanediol Catabolism
- Coenzyme A + Nicotinamide adenine dinucleotide + Propanal <=> H+ + Nicotinamide adenine dinucleotide - reduced + Propanoyl-CoA in the cytosol. Methylmalonate-semialdehyde dehydrogenase (propanol) (EC 1.2.1.87), encoded by WP_012912210.1.

Other
- H+ + Ammonia <=> Ammonium in the cytosol. Ammomnium proton dissociation, spontaneous (no gene).

Biomass and maintenance functions
- ATP + H2O => ADP + H+ + Phosphate in the cytosol. Nucleoside-triphosphatase (ATP) (EC 3.6.4.9), encoded by WP_012909790.1 or WP_012911894.1 or WP_012912488.1.
- ATP + H2O => ADP + H+ + Phosphate in the cytosol. ATP maintenance requirement (EC 3.6.1.15, 3.6.1.3, 3.6.1.5), spontaneous (no gene).

Nitrite metabolism
- Nitrate + Reduced thioredoxin => H2O + Nitrite + Oxidized thioredoxin in the cytosol. NTRARz, encoded by WP_012912848.1.

Gluconeogenesis
- H+ + Pyruvate + Lipoamide => CO2 + S-Acetyldihydrolipoamide in the cytosol. Pyruvate dehydrogenase (lipoamide) (EC 1.2.4.1), encoded by WP_012912810.1.
- Coenzyme A + S-Acetyldihydrolipoamide <=> Acetyl-CoA + Dihydrolipoamide in the cytosol. Pyruvate dehydrogenase (dihydrolipoamide) reversible (EC 2.3.1.12), encoded by WP_012912811.1.

Fatty Acid Metabolism
- H2O + Phosphatidylethanolamine (dihexadecanoyl, n-C16:0) => 2-Acyl-sn-glycero-3-phosphoethanolamine (n-C16:0) + H+ + Hexadecanoate (n-C16:0) in the cytosol. PLIPA1E160 (EC 3.1.1.32), no gene assigned.
- H2O + Phosphatidylethanolamine (dioctadecanoyl, n-C18:0) => 2-Acyl-sn-glycero-3-phosphoethanolamine (n-C18:0) + H+ + Octadecanoate (n-C18:0) in the cytosol. PLIPA1E180 (EC 3.1.1.32), no gene assigned.

Respiration
- ATP + Diphosphate => ADP + Inorganic triphosphate in the cytosol. Polyphosphate kinase, encoded by WP_012909074.1 or WP_012912472.1.
- ATP + Phosphate => ADP + Diphosphate in the cytosol. Polyphosphate kinase, encoded by WP_012909074.1.

CoA Biosynthesis
- D-4'-Phosphopantothenate + ATP + L-Cysteine => N-((R)-4-Phosphopantothenoyl)-L-cysteine + AMP + H+ + Diphosphate in the cytosol. 4'-Phosphopantothenate:L-cysteine ligase (EC 6.3.2.5), encoded by WP_012912049.1.

Glycogen and sucrose metabolism
- D-Fructose 6-phosphate + UDPglucose => H+ + Sucrose 6-phosphate + UDP in the cytosol. Sucrose phosphate synthase (EC 2.4.1.14), encoded by WP_012911109.1.
- H2O + Sucrose 6-phosphate => Phosphate + Sucrose in the cytosol. Sucrose-phosphate phosphatase (EC 3.1.3.24), encoded by WP_012911108.1.

Sulfur Cysteine and methionine metabolism
- 8 H+ + Sulfite + 6 Reduced ferredoxin => 3 H2O + Hydrogen sulfide + 6 Oxidized ferredoxin in the cytosol. Ferredoxin-sulfite reductase (EC 1.8.7.1), encoded by WP_012910271.1.

Cofactor and Prosthetic Group Metabolism
- Hydrogen peroxide + Reduced thioredoxin => 2 H2O + Oxidized thioredoxin in the cytosol. Hydrogen peroxide reductase (thioredoxin) (EC 1.11.1.16), encoded by WP_012909824.1 or (WP_012910339.1 and WP_012910420.1) or (WP_012910339.1 and WP_012910521.1) or (WP_012910339.1 and WP_012910544.1) or (WP_012912848.1 and WP_081441391.1) or (WP_012912848.1 and WP_081441447.1).

Tryptophan metabolism
- 2-Oxoglutarate + L-Tryptophan <=> L-Glutamate + Indolepyruvate in the cytosol. Tryptophan transaminase (EC 2.6.1.27), encoded by WP_012911785.1 or WP_012913142.1.

Aromatic Compounds Degradation, B Ketoadipate pathway
- H2O + Nicotinamide adenine dinucleotide + Vanillin => 2 H+ + Nicotinamide adenine dinucleotide - reduced + Vanillate in the cytosol. VanillinNAD oxidoreductase (EC 1.2.1.67), encoded by WP_012909353.1.